One subsystem of Rhizobium_leguminosarum_2A1_SEED_model (elenagasl/regolith-fertilization-models), a genome-scale metabolic model of Rhizobium leguminosarum: 23 reactions and 54 genes.
The model file names no subsystems; reactions are grouped by the subsystem or pathway that their identifiers have in BiGG, VMH, KEGG or MetaCyc, so a group may be only a fragment of its pathway.

1. ATP oxaloacetate carboxy lyase transphosphorylatingphosphoenolpyruvate forming, EC 4.1.1.49
   ATP + Oxaloacetate => ADP + CO2 + Phosphoenolpyruvate  (cytosol_0)
   Genes: fig|384.1066.peg.1348

2. ITP oxaloacetate carboxy lyase adding ITP phosphoenolpyruvate forming, EC 4.1.1.32
   Oxaloacetate + ITP <=> CO2 + Phosphoenolpyruvate + IDP  (cytosol_0)
   Genes: fig|384.1066.peg.1739

3. ATP pyruvate 2 O phosphotransferase, EC 2.7.1.40
   ATP + Pyruvate <=> ADP + Phosphoenolpyruvate + H+  (cytosol_0)
   Genes: fig|384.1066.peg.5925

4. 2 phospho D glycerate hydro lyase phosphoenolpyruvate forming, EC 4.2.1.11
   2-Phospho-D-glycerate <=> H2O + Phosphoenolpyruvate  (cytosol_0)
   Genes: fig|384.1066.peg.3787

5. GTP oxaloacetate carboxy lyase adding GTPphosphoenolpyruvate forming, EC 4.1.1.32
   Oxaloacetate + GTP => CO2 + GDP + Phosphoenolpyruvate  (cytosol_0)
   Genes: fig|384.1066.peg.1739

6. (S)-Lactate:NAD+ oxidoreductase, EC 1.1.1.27
   NAD + L-Lactate <=> NADH + Pyruvate + H+  (cytosol_0)
   Genes: (fig|384.1066.peg.3652 or fig|384.1066.peg.5346 or fig|384.1066.peg.1835) or (fig|384.1066.peg.1835 or fig|384.1066.peg.5346 or fig|384.1066.peg.3652)

7. pyruvate thiamin diphosphate acetaldehydetransferase decarboxylating, EC 1.2.4.1, 2.2.1.6, 4.1.1.1
   Pyruvate + TPP + H+ => CO2 + 2-Hydroxyethyl-ThPP  (cytosol_0)
   Genes: ((fig|384.1066.peg.4017 or fig|384.1066.peg.4938) and fig|384.1066.peg.4937) or (fig|384.1066.peg.3789 and fig|384.1066.peg.3791)

8. 2-(alpha-Hydroxyethyl)thiamine diphosphate:lipoamide, EC 1.2.4.1
   Lipoamide + 2-Hydroxyethyl-ThPP <=> TPP + S-Acetyldihydrolipoamide  (cytosol_0)
   Genes: fig|384.1066.peg.3789 and fig|384.1066.peg.3791

9. acetyl-CoA:enzyme N6-(dihydrolipoyl)lysine S-acetyltransferase, EC 2.3.1.12
   Acetyl-CoA + Dihydrolipoamide <=> CoA + S-Acetyldihydrolipoamide  (cytosol_0)
   Genes: fig|384.1066.peg.3792

10. D-Glucose-1-phosphate:D-glucose-1-phosphate 6-phosphotransferase, EC 2.7.1.41
   2 H+ + 2 Glucose-1-phosphate <=> D-Glucose + alpha-D-glucose-1,6-biphosphate  (cytosol_0)
   Genes: fig|384.1066.peg.5306

11. D glucose 1 epimerase, EC 5.1.3.3
   D-Glucose <=> beta-D-Glucose  (cytosol_0)
   Genes: fig|384.1066.peg.1169

12. ATP beta D glucose 6 phosphotransferase, EC 2.7.1.1, 2.7.1.2
   ATP + beta-D-Glucose <=> ADP + H+ + beta-D-Glucose 6-phosphate  (cytosol_0)
   Genes: fig|384.1066.peg.1510 or fig|384.1066.peg.6566

13. beta-D-Glucose 6-phosphate ketol-isomerase, EC 5.3.1.9
   beta-D-Glucose 6-phosphate <=> D-fructose-6-phosphate  (cytosol_0)
   Genes: fig|384.1066.peg.1908

14. alpha-D-Glucose 6-phosphate ketol-isomerase, EC 5.1.3.15, 5.3.1.9
   D-glucose-6-phosphate <=> beta-D-Glucose 6-phosphate  (cytosol_0)
   Genes: fig|384.1066.peg.1908

15. 2-Phospho-D-glycerate 2,3-phosphomutase, EC 5.4.2.1, 5.4.2.11, 5.4.2.12
   2-Phospho-D-glycerate <=> 3-Phosphoglycerate  (cytosol_0)
   Genes: fig|384.1066.peg.1507

16. ATP:3-phospho-D-glycerate 1-phosphotransferase, EC 2.7.2.3
   ATP + 3-Phosphoglycerate <=> ADP + 1,3-Bisphospho-D-glycerate  (cytosol_0)
   Genes: fig|384.1066.peg.5873

17. D-Glyceraldehyde-3-phosphate:NAD+ oxidoreductase(phosphorylating), EC 1.2.1.12, 1.2.1.59
   NAD + Phosphate + Glyceraldehyde3-phosphate <=> NADH + H+ + 1,3-Bisphospho-D-glycerate  (cytosol_0)
   Genes: fig|384.1066.peg.5868

18. 3 phospho D glycerate 1 2 phosphomutase, EC 5.4.2.1, 5.4.2.4
   H+ + 1,3-Bisphospho-D-glycerate <=> DPG  (cytosol_0)
   Genes: fig|384.1066.peg.5553 or fig|384.1066.peg.5554

19. D-Glyceraldehyde-3-phosphate:NADP+ oxidoreductase(phosphorylating), EC 1.2.1.13, 1.2.1.59
   NADPH + H+ + 1,3-Bisphospho-D-glycerate => NADP + Phosphate + Glyceraldehyde3-phosphate  (cytosol_0)
   Genes: fig|384.1066.peg.7332 or fig|384.1066.peg.192 or fig|384.1066.peg.7303 or fig|384.1066.peg.7152 or fig|384.1066.peg.1409

20. D glyceraldehyde 3 phosphate aldose ketose isomerase, EC 5.3.1.1
   Glyceraldehyde3-phosphate <=> Glycerone-phosphate  (cytosol_0)
   Genes: (fig|384.1066.peg.2976 or fig|384.1066.peg.93) or fig|384.1066.peg.4103

21. Ethanol:NAD+ oxidoreductase, EC 1.1.1.1, 1.1.1.71
   NAD + Ethanol <=> NADH + H+ + Acetaldehyde  (cytosol_0)
   Genes: (fig|384.1066.peg.5596 or fig|384.1066.peg.3596 or fig|384.1066.peg.6929 or fig|384.1066.peg.7302 or fig|384.1066.peg.2867 or fig|384.1066.peg.7744 or fig|384.1066.peg.4903 or fig|384.1066.peg.2868 or fig|384.1066.peg.7755 or fig|384.1066.peg.6865 or fig|384.1066.peg.5045 or fig|384.1066.peg.8107 or fig|384.1066.peg.4438) or (fig|384.1066.peg.5045 or fig|384.1066.peg.7755 or fig|384.1066.peg.6865 or fig|384.1066.peg.8107 or fig|384.1066.peg.4438 or fig|384.1066.peg.2868 or fig|384.1066.peg.4903 or fig|384.1066.peg.7302 or fig|384.1066.peg.6929 or fig|384.1066.peg.2867 or fig|384.1066.peg.7744 or fig|384.1066.peg.3596 or fig|384.1066.peg.5596)

22. Acetaldehyde:NAD+ oxidoreductase, EC 1.2.1.3, 1.2.1.5
   H2O + NAD + Acetaldehyde => NADH + Acetate + 2 H+  (cytosol_0)
   Genes: fig|384.1066.peg.7685 or fig|384.1066.peg.6165 or fig|384.1066.peg.6457 or fig|384.1066.peg.6904 or fig|384.1066.peg.5046 or fig|384.1066.peg.7334 or fig|384.1066.peg.2251 or fig|384.1066.peg.186 or fig|384.1066.peg.4360

23. alpha-D-Glucose 1-phosphate 1,6-phosphomutase, EC 5.4.2.2, 5.4.2.5
   Glucose-1-phosphate <=> D-glucose-6-phosphate  (cytosol_0)
   Genes: fig|384.1066.peg.5992

Genes: fig|384.1066.peg.1348, fig|384.1066.peg.3789, fig|384.1066.peg.3791, fig|384.1066.peg.1739, fig|384.1066.peg.5925, fig|384.1066.peg.5868, fig|384.1066.peg.7685, fig|384.1066.peg.6165, fig|384.1066.peg.6457, fig|384.1066.peg.6904, fig|384.1066.peg.5046, fig|384.1066.peg.7334, fig|384.1066.peg.2251, fig|384.1066.peg.186, fig|384.1066.peg.4360, fig|384.1066.peg.1908, fig|384.1066.peg.3652, fig|384.1066.peg.5346, fig|384.1066.peg.1835, fig|384.1066.peg.2976, fig|384.1066.peg.93, fig|384.1066.peg.4103, fig|384.1066.peg.3792, fig|384.1066.peg.1510, fig|384.1066.peg.6566, fig|384.1066.peg.5306, fig|384.1066.peg.5873, fig|384.1066.peg.1507, fig|384.1066.peg.5596, fig|384.1066.peg.3596, fig|384.1066.peg.6929, fig|384.1066.peg.7302, fig|384.1066.peg.2867, fig|384.1066.peg.7744, fig|384.1066.peg.4903, fig|384.1066.peg.2868, fig|384.1066.peg.7755, fig|384.1066.peg.6865, fig|384.1066.peg.5045, fig|384.1066.peg.8107, fig|384.1066.peg.4438, fig|384.1066.peg.4017, fig|384.1066.peg.4938, fig|384.1066.peg.4937, fig|384.1066.peg.3787, fig|384.1066.peg.5553, fig|384.1066.peg.5554, fig|384.1066.peg.7332, fig|384.1066.peg.192, fig|384.1066.peg.7303, fig|384.1066.peg.7152, fig|384.1066.peg.1409, fig|384.1066.peg.5992, fig|384.1066.peg.1169

Subsystem: Glycolysis / Gluconeogenesis